quinate degradation II in an organism or community that the file does not name
Subsystem of GCA_003315195.1 (dienerlab/2026_strain_course), a genome-scale metabolic model of an organism or community that the file does not name. It holds 5 reactions and 2 genes.

- NAD + Quinate <=> H+ + NADH + 5-Dehydroquinate in the cytosol. L-quinate:NAD+ 3-oxidoreductase (EC 1.1.1.282), encoded by QNRV01000015_1_19.
- 5-Dehydroquinate => H2O + 3-Dehydroshikimate in the cytosol. 3-Dehydroquinate hydro-lyase (EC 4.2.1.10), encoded by QNRV01000015_1_20.
- NADP + Shikimate <=> H+ + NADPH + 3-Dehydroshikimate in the cytosol. Shikimate:NADP+ 3-oxidoreductase (EC 1.1.1.282), encoded by QNRV01000015_1_19.
- NAD + Shikimate <=> H+ + NADH + 3-Dehydroshikimate in the cytosol. shikimate:NAD+ 3-oxidoreductase (EC 1.1.1.282), encoded by QNRV01000015_1_19.
- NADP + Quinate <=> H+ + NADPH + 5-Dehydroquinate in the cytosol. L-quinate:NADP+ 3-oxidoreductase (EC 1.1.1.282), encoded by QNRV01000015_1_19.